AGORA2 Bacillus cereus VD214, a genome-scale metabolic model of Bacillus cereus VD214: subsystems with one or two reactions

D-Arginine and D-ornithine metabolism
- 2-Oxocarboxylate + D-arginine <-> 5-Guanidino-2-oxopentanoate + D-Amino acid + H+ in the cytosol. D-Arginine:2-oxoglutarate aminotransferase, encoded by WP_000648378.1 or WP_002040014.1.
- 2-Oxocarboxylate + D-ornithinium(1+) <-> 5-amino-2-oxopentanoic acid + D-Amino acid + H+ in the cytosol. D-Ornithine:2-oxoglutarate aminotransferase, encoded by WP_002040014.1 or WP_000648378.1.

Toluene degradation
- (Hydroxymethylphenyl)succinyl-CoA + NAD+ <-> Benzoylsuccinyl-CoA + H+ + NADH in the cytosol. (3S)-3-Hydroxyacyl-CoA:NAD+ oxidoreductase, encoded by IKI_RS22300 or WP_000486372.1.
- 4-Methylmuconolactone <-> 3-Methylmuconolactone in the cytosol. 4-Carboxymethyl-4-methylbut-2-en-1,4-olide methylmutase, encoded by WP_000839361.1.

Carbon fixation pathways in prokaryotes
- 3-hydroxypropanoyl-CoA(4-) <-> H2O + acryloyl-CoA(4-) in the cytosol. 3-Hydroxypropionyl-CoA hydro-lyase, encoded by WP_000911298.1 or WP_000914174.1 or WP_000776365.1 or WP_000025016.1 or WP_000454188.1 or IKI_RS19885.
- 3-hydroxypropanoyl-CoA(4-) + ADP + phosphate <-> 3-hydroxypropionate + ATP + CoA in the cytosol. 3-Hydroxypropionyl-CoA Synthatase, encoded by IKI_RS08930 or WP_000138562.1.

Caprolactam degradation
- N-(6-Aminohexanoyl)-6-aminohexanoate + H2O <-> 2 6-Aminohexanoate in the cytosol. N-(6-Aminohexanoyl)-6-aminohexanoate amidohydrolase, encoded by WP_000823353.1.

Glycine, serine and threonine metabolism
- 2-Aminobut-2-enoate + H2O <-> 2-Oxobutanoate + Ammonium in the cytosol. 2-Aminobut-2-enoate aminohydrolase (spontaneous), encoded by WP_001046631.1.

Tropane, piperidine and pyridine alkaloid biosynthesis
- Acetyl-CoA + Pseudotropine <-> Acetylpseudotropine + CoA in the cytosol. acetyl-CoA:pseudotropine O-acetyltransferase, encoded by IKI_RS18120 or WP_000763063.1.
- Acyl coenzyme A + Pseudotropine <-> CoA + H+ + O-Acylpseudotropine in the cytosol. acyl-CoA:pseudotropine O-acyltransferase, encoded by IKI_RS18120 or WP_000763063.1.

Phosphonate and phosphinate metabolism
- (2-Aminoethyl)phosphonate + Pyruvate -> L-alanine + Phosphonoacetaldehyde in the cytosol. 2 aminoethylphosphonate pyruvate transaminase (EC 2.6.1.37), encoded by IKI_RS04050.

Indole alkaloid biosynthesis
- 17-O-Acetylnorajmaline + NADP+ <-> 1,2-Dihydrovomilenine + 2 H+ + NADPH in the cytosol. 17-O-acetylnorajmaline:NADP+ oxidoreductase, encoded by WP_000283324.1 or WP_000287169.1.

Atrazine degradation
- Biuret + H2O <-> Allophanate + Ammonium in the cytosol. biuret amidohydrolase, encoded by IKI_RS17150 or WP_000957052.1 or IKI_RS16600 or WP_000279472.1.
- Biuret + H2O + H+ <-> CO2 + Ammonium + Urea in the cytosol. Biuret amidohydrolase, encoded by IKI_RS17150 or WP_000279472.1 or IKI_RS16600 or WP_000957052.1.

C5-branched dibasic acid metabolism
- (3S)-Citryl-CoA <-> Acetyl-CoA + H+ + Oxaloacetate in the cytosol. (3S)-citryl-CoA oxaloacetate-lyase (acetyl-CoA-forming), encoded by IKI_RS25080.

Oxidative phosphorylation
- 4 H+ [cytosol] + 0.5 O2 [cytosol] + Ubiquinol-8 [cytosol] -> H2O [cytosol] + 4 H+ [extracellular space] + Ubiquinone-8 [cytosol]. Cytochrome Cbb3 oxidase (Ubiquinol) (EC 1.10.3.10), encoded by 1053245.3.4204_8.peg or 1053245.3.4205_7.peg or 1053245.3.4206_6.peg or 1053245.3.4207_5.peg.
- H2O + Diphosphate -> H+ + 2 phosphate in the cytosol. Inorganic Diphosphatase (EC 3.6.1.1), encoded by IKI_RS11230 or WP_000416867.1.

Nicotine degradation
- 2,3-Dimethylmalate <-> Propionate + Pyruvate in the cytosol. 2,3-Dimethylmalate pyruvate-lyase, encoded by WP_000963883.1.

Methane metabolism
- alpha,beta-Dihydroxyethyl-ThDP + formaldehyde <-> glycerone + H+ + Thiamine diphosphate in the cytosol. alpha,beta-Dihydroxyethyl-TPP:formaldehyde glycolaldehydetransferase, encoded by WP_000366442.1.
- formaldehyde + D-xylulose 5-phosphate(2-) <-> glycerone + Glyceraldehyde 3-phosphate in the cytosol. D-Xylulose-5-phosphate:formaldehyde glycolaldehydetransferase, encoded by WP_000366442.1.

tRNA Charging
- L-Glutamyl-tRNA(Glu) + H+ + NADPH -> L-Glutamate 1-semialdehyde + NADP+ + tRNA (Glu) in the cytosol. glutamyl-tRNA reductase (EC 1.2.1.70), encoded by WP_000547854.1 or IKI_RS19675.
- ATP + L-glutamate + tRNA (Glu) -> AMP + L-Glutamyl-tRNA(Glu) + Diphosphate in the cytosol. Glutamyl-tRNA synthetase (EC 6.1.1.17), encoded by IKI_RS25180.

Glycosphingolipid metabolism
- gibberellin A1(1-) + H2O -> GA2 + D-Galactose in the cytosol. Beta-Galactosidase (EC 3.2.1.23), encoded by IKI_RS26110 or IKI_RS26150 or IKI_RS07880.

Arachidonic acid metabolism
- 5(S)-HPETE(1-) + 2 Reduced glutathione -> 5(S)-HETE + Oxidized glutathione + H2O in the cytosol. Glutathione Peroxidase (EC 1.11.1.9), encoded by WP_000127913.1.

Biosynthesis of siderophore group nonribosomal peptides
- H2O + Isochorismate -> 2,3-Dihydro-2,3-dihydroxybenzoate + Pyruvate in the cytosol. isochorismatase (EC 3.3.2.1), encoded by IKI_RS05370 or WP_000709520.1 or IKI_RS11915 or IKI_RS18645 or WP_000816780.1 or WP_000806314.1 or WP_000609833.1 or WP_001007270.1 or IKI_RS11920 or WP_000798728.1 or WP_001001101.1 or WP_000844920.1 or IKI_RS26305 or IKI_RS22660.
- Isochorismate -> Pyruvate + Salicylic acid, o-Hydroxybenzoic acid in the cytosol. Isochorismate pyruvate-lyase (salicylate-forming) (EC 4.1.99.-), encoded by WP_000802125.1 or IKI_RS18320.

Taurine and hypotaurine metabolism
- L-cysteate(1-) + H+ -> CO2 + Taurine in the cytosol. 3-Sulfoalanine Carboxy-Lyase (EC 4.1.1.15, 4.1.1.29), encoded by WP_001072284.1 or WP_000084886.1 or IKI_RS17075.
- L-arginine + Taurine <-> Ornithine + Taurocyamine in the cytosol. L-arginine:taurine amidinotransferase, encoded by IKI_RS27910 or IKI_RS13780.

Histone phosphorylation
- Protein serine <-> [Protein]-D-serine in the cytosol. [Protein]-L-serine epimerase, encoded by WP_000109657.1 or WP_000773999.1 or IKI_RS01945 or IKI_RS19760.
- ATP + Protein histidine -> ADP + H+ + Protein N-pros-phosphohistidine in the cytosol. ATP:protein-L-histidine N(pi)-phosphotransferase, encoded by WP_000034585.1 or IKI_RS20460.

Limonene and pinene degradation
- cis-2-Methyl-5-isopropylhexa-2,5-dienal + H2O + NAD+ <-> cis-2-Methyl-5-isopropylhexa-2,5-dienoic acid + 2 H+ + NADH in the cytosol. cis-2-Methyl-5-isopropylhexa-2,5-dienal dehydrogenase, encoded by WP_000414844.1 or WP_000039420.1 or IKI_RS16265 or IKI_RS09325.
- H2O + NAD+ + trans-2-Methyl-5-isopropylhexa-2,5-dienal <-> 2 H+ + NADH + trans-2-Methyl-5-isopropylhexa-2,5-dienoic acid in the cytosol. trans-2-Methyl-5-isopropylhexa-2,5-dienal dehydrogenase, encoded by IKI_RS09325 or WP_000414844.1 or WP_000039420.1 or IKI_RS16265.

Primary amine metabolism
- H2O + N-Methyl-2-oxoglutaramate <-> 2-Oxoglutarate + methylammonium in the cytosol. N-Methyl-2-oxoglutaramate methylamidohydrolase, encoded by WP_000405409.1 or WP_000759437.1 or WP_000379181.1.

Naphthalene degradation
- 2-Methylnaphthalene + Fumarate -> Naphthyl-2-methyl-succinic acid in the cytosol. Spore photoproduct lyase (EC 4.1.99.-), encoded by WP_000802125.1 or IKI_RS18320.
- Naphthyl-2-methyl-succinic acid + Succinyl-CoA <-> Naphthyl-2-methyl-succinyl-CoA + Succinate in the cytosol. Acetyl-CoA:acetoacetyl-CoA transferase, alpha subunit (EC 2.8.3.8) (EC 2.8.3.-), encoded by IKI_RS08720 and IKI_RS08715.

Cyanoamino acid metabolism
- (Z)-Phenylacetaldehyde oxime <-> Benzyl cyanide + H2O in the cytosol. (Z)-phenylacetaldehyde-oxime hydro-lyase, encoded by WP_002093776.1 or IKI_RS07455 or WP_000390621.1 or IKI_RS25905.

Aminophosphonate metabolism
- H2O + Phosphonoacetaldehyde -> Acetaldehyde + phosphate in the cytosol. phosphonoacetaldehyde hydrolase (EC 3.11.1.1), encoded by WP_000687390.1 or IKI_RS04045.

Bile acid synthesis
- choloyl-CoA(4-) + H2O -> Cholate + CoA + H+ in the cytosol. Palmitoyl Coenzyme A Hydrolase, encoded by WP_000138562.1 or IKI_RS08930.
- NAD+ + 5beta-cholestane-3alpha,7alpha,26-triol <-> H+ + NADH + 3alpha,7alpha-dihydroxy-5beta-cholestan-26-al in the cytosol. Alcohol Dehydrogenase Bile Acid Biosynthesis, encoded by IKI_RS19195 or IKI_RS10445 or WP_000645240.1 or WP_001215030.1 or WP_001158487.1 or WP_000643940.1 or IKI_RS08570.

Lipoate metabolism
- ATP + Lipoate <-> lipoyl-AMP(1-) + Diphosphate in the cytosol. RE1944 (EC 2.3.1.65), encoded by IKI_RS02950.

Carbon fixation in photosynthetic organisms
- H2O + Sedoheptulose 1,7-bisphosphate -> phosphate + Sedoheptulose 7-phosphate in the cytosol. Sedoheptulose 1,7-bisphosphate 1-phosphohydrolase, encoded by WP_000861853.1.

Others
- ATP + Dephospho-CoA + H+ <-> Adenine + 2-(5-triphosphoribosyl)-3-dephospho-CoA in the cytosol. triphosphoribosyl-dephospho-CoA synthase, encoded by IKI_RS16720 or WP_000517536.1 or IKI_RS23910.
- H2O + Peptide-L-methionine + Oxidized thioredoxin <-> Peptide-L-methionine (R)-S-oxide + Reduced thioredoxin in the cytosol. Peptide-methionine thioredoxin-disulfide S-oxidoreductase, encoded by IKI_RS24500.